Glycerophospholipid metabolism - Synechococcus sp. WH 8103
KEGG pathway synw00564
Organism: Synechococcus sp. WH 8103 (Prokaryotes > Bacteria > Cyanobacteriota > Synechococcus)
Projected from a reference pathway through KEGG orthologs, so not all of it need apply to this organism.
Class: Metabolism > Lipid metabolism

Reactions
- Phosphatidate => CDP-diacylglycerol. CTP + Phosphatidate <=> Diphosphate + CDP-diacylglycerol (R01799, EC 2.7.7.41). Catalysed by phosphatidate cytidylyltransferase: SynWH8103_01076.
- 1,2-Diacyl-sn-glycerol => Phosphatidate. ATP + 1,2-Diacyl-sn-glycerol <=> ADP + Phosphatidate (R02240, EC 2.7.1.107). Catalysed by diacylglycerol kinase (ATP): SynWH8103_02656.
- 1-Acyl-sn-glycerol 3-phosphate => Phosphatidate. Phosphatidate + CoA <=> 1-Acyl-sn-glycerol 3-phosphate + Acyl-CoA (R02241, EC 2.3.1.51). Catalysed by 1-acyl-sn-glycerol-3-phosphate acyltransferase: SynWH8103_02588.
- sn-Glycerol 3-phosphate <=> Glycerone phosphate. sn-Glycerol 3-phosphate + FAD <=> Glycerone phosphate + FADH2 (R00848, EC 1.1.5.3). Catalysed by glycerol-3-phosphate dehydrogenase: SynWH8103_02237.
- sn-Glycerol 3-phosphate => 1-Acyl-sn-glycerol 3-phosphate. Acyl phosphate + sn-Glycerol 3-phosphate <=> 1-Acyl-sn-glycerol 3-phosphate + Orthophosphate (R12241, EC 2.3.1.275). Catalysed by acyl phosphate:glycerol-3-phosphate acyltransferase: plsY (SynWH8103_00663).
- CDP-diacylglycerol => Phosphatidylglycerophosphate. CDP-diacylglycerol + sn-Glycerol 3-phosphate <=> CMP + Phosphatidylglycerophosphate (R01801, EC 2.7.8.5). Catalysed by CDP-diacylglycerol---glycerol-3-phosphate 3-phosphatidyltransferase: SynWH8103_00883.
